Methane metabolism in Plasmodium cynomolgi strain B
Subsystem of Plasmodium cynomolgi strain B_GCF_000321355.1.seed (wupeng1998/PEAR), a genome-scale metabolic model of Plasmodium cynomolgi strain B. It holds 3 reactions and 1 gene.
The model file names no subsystems; reactions are grouped by the subsystem or pathway that their identifiers have in BiGG, VMH, KEGG or MetaCyc, so a group may be only a fragment of its pathway.

1. D-fructose-1,6-bisphosphate D-glyceraldehyde-3-phosphate-lyase (glycerone-phosphate-forming), EC 4.1.2.13
   D-fructose-1,6-bisphosphate <=> Glycerone-phosphate + Glyceraldehyde3-phosphate  (cytosol)
   Genes: XP_004224085.1

2. methanol:NAD+ oxidoreductase, EC 1.1.1.244
   NAD + Methanol => NADH + Formaldehyde + H+  (cytosol)

3. S-(hydroxymethyl)glutathione synthase, EC 4.4.1.22
   GSH + Formaldehyde <=> S-(Hydroxymethyl)glutathione  (cytosol)